One subsystem of bin60.mdl (vicru93/Community-scale-metabolic-modelling-in-AD), a genome-scale metabolic model of an organism or community that the file does not name: 11 reactions and 4 genes.
The model file names no subsystems; reactions are grouped by the subsystem or pathway that their identifiers have in BiGG, VMH, KEGG or MetaCyc, so a group may be only a fragment of its pathway.

1. L-Tyrosine:2-oxoglutarate aminotransferase, EC 2.6.1.1, 2.6.1.9, 2.6.1.5, 2.6.1.57
   2-Oxoglutarate + L-Tyrosine <-> L-Glutamate + p-hydroxyphenylpyruvate  (cytosol)
   Genes: bin60.fa_assembly.RAST.CDS.1436 and bin60.fa_assembly.RAST.CDS.1436_mRNA

2. chorismate hydro-lyase (3-[(1-carboxyvinyl)oxy]benzoate-forming), EC 4.2.1.151
   Chorismate -> H2O + 3-[(1-Carboxyethenyl)oxy]benzoic acid  (cytosol)
   Genes: bin60.fa_assembly.RAST.CDS.1241 and bin60.fa_assembly.RAST.CDS.1241_mRNA

3. all-trans-octaprenyl-diphosphate:4-hydroxybenzoate 3-octaprenyltransferase, EC 2.5.1.-, 2.5.1.39
   4-Hydroxybenzoate + Farnesylfarnesylgeraniol -> 3-Octaprenyl-4-hydroxybenzoate + PPi + H+  (cytosol)

4. 3-octaprenyl-4-hydroxybenzoate carboxy-lyase, EC 4.1.1.-
   H+ + 3-Octaprenyl-4-hydroxybenzoate -> CO2 + 2-Octaprenylphenol  (cytosol)

5. Chorismate hydroxymutase, EC 5.4.4.2, 5.4.99.6
   Chorismate -> Isochorismate  (cytosol)

6. 2-succinyl-5-enolpyruvyl-6-hydroxy-3-cyclohexene-1-carboxylate synthase, EC 2.2.1.9
   Isochorismate + 2-Oxoglutarate + H+ -> CO2 + 2-Succinyl-5-enolpyruvyl-6-hydroxy-3-cyclohexene-1-carboxylate  (cytosol)

7. 2-succinyl-6-hydroxy-2,4-cyclohexadiene-1-carboxylate synthase, EC 4.2.99.20
   2-Succinyl-5-enolpyruvyl-6-hydroxy-3-cyclohexene-1-carboxylate -> SHCHC + Pyruvate  (cytosol)

8. (1R,6R)-6-hydroxy-2-succinylcyclohexa-2,4-diene-1-carboxylate hydrolyase (2-succinylbenzoate-forming), EC 4.2.1.113
   SHCHC -> H2O + Succinylbenzoate  (cytosol)

9. O-Succinylbenzoate:CoA ligase (AMP-forming), EC 6.2.1.26
   Succinylbenzoate + ATP + CoA -> PPi + AMP + H+ + Succinylbenzoyl-CoA  (cytosol)

10. O-Succinylbenzoyl-CoA 1,4-dihydroxy-2-naphthoate-lyase, EC 4.1.3.36
   Succinylbenzoyl-CoA -> CoA + 1-4-Dihydroxy-2-naphthoate  (cytosol)

11. S-adenosyl-L-methionine:3-(all-trans-octaprenyl)benzene-1,2-diol 2-O-methyltransferase, EC 2.1.1.222
   S-Adenosyl-L-methionine + 2-Octaprenyl-6-hydroxyphenol -> S-Adenosyl-homocysteine + H+ + 2-Octaprenyl-6-methoxyphenol  (cytosol)

Subsystem: Ubiquinone and other terpenoid-quinone biosynthesis